Amino sugar and nucleotide sugar metabolism in Liquorilactobacillus uvarum DSM 19971
Subsystem of Lactobacillus uvarum DSM 19971 (Tjmoutinho/Lactobacillus), a genome-scale metabolic model of Liquorilactobacillus uvarum DSM 19971. It holds 13 reactions and 12 genes.
The model file names no subsystems; reactions are grouped by the subsystem or pathway that their identifiers have in BiGG, VMH, KEGG or MetaCyc, so a group may be only a fragment of its pathway.

1. CDPglucose 4,6-hydro-lyase (rxn01750_c), EC 4.2.1.45
   CDP-glucose -> H2O + CDP-4-dehydro-6-deoxy-D-glucose  (cytosol)
   Genes: 1423812_._3_._peg_._1367

2. CDP-3,6-dideoxy-D-glucose 2-epimerase (rxn02975_c), EC 5.1.3.10
   CDPparatose <-> CDPtyvelose  (cytosol)
   Genes: 1423812_._3_._peg_._681

3. N-Acetyl-D-glucosamine-6-phosphate amidohydrolase (rxn01484_c), EC 3.5.1.25
   H2O + N-Acetyl-D-glucosamine 6-phosphate <-> Acetate + D-Glucosamine phosphate  (cytosol)
   Genes: 1423812_._3_._peg_._1660

4. D-glucosamine-6-phosphate aminohydrolase (ketol isomerizing) (rxn00552_c), EC 3.5.99.6
   H2O + D-Glucosamine phosphate -> NH3 + D-fructose-6-phosphate  (cytosol)
   Genes: 1423812_._3_._peg_._2701

5. D-Glucosamine 1-phosphate 1,6-phosphomutase (rxn01485_c), EC 5.4.2.10
   D-Glucosamine1-phosphate <-> D-Glucosamine phosphate  (cytosol)
   Genes: 1423812_._3_._peg_._1009 or 1423812_._3_._peg_._493

6. UDP-N-acetylmuramate:NADP+ oxidoreductase (rxn02285_c), EC 1.1.1.158, 1.3.1.98
   NADP + UDP-MurNAc <-> NADPH + H+ + UDP-N-acetylglucosamine enolpyruvate  (cytosol)
   Genes: 1423812_._3_._peg_._1975

7. Phosphoenolpyruvate:UDP-N-acetyl-D-glucosamine 1-carboxyvinyl-transferase (rxn00461_c), EC 2.5.1.7
   UDP-N-acetylglucosamine + Phosphoenolpyruvate <-> Phosphate + UDP-N-acetylglucosamine enolpyruvate  (cytosol)
   Genes: 1423812_._3_._peg_._170 or 1423812_._3_._peg_._2724

8. Acetyl-CoA:D-glucosamine-1-phosphate N-acetyltransferase (rxn03638_c), EC 2.3.1.157
   Acetyl-CoA + D-Glucosamine1-phosphate -> CoA + H+ + N-Acetyl-D-glucosamine1-phosphate  (cytosol)
   Genes: 1423812_._3_._peg_._2691 and 1423812_._3_._peg_._2691

9. UTP:N-acetyl-alpha-D-glucosamine-1-phosphate uridylyltransferase (rxn00293_c), EC 2.7.7.23
   UTP + N-Acetyl-D-glucosamine1-phosphate <-> PPi + UDP-N-acetylglucosamine  (cytosol)
   Genes: 1423812_._3_._peg_._2691 and 1423812_._3_._peg_._2691

10. UDP-N-acetyl-D-glucosamine 2-epimerase (rxn00292_c), EC 3.2.1.183, 5.1.3.14
   H2O + UDP-N-acetylglucosamine -> UDP + N-Acetyl-D-mannosamine  (cytosol)
   Genes: 1423812_._3_._peg_._681

11. UDP-N-acetyl-D-glucosamine 4-epimerase (rxn00295_c), EC 5.1.3.2, 5.1.3.7
   UDP-N-acetylglucosamine <-> UDP-N-acetyl-D-galactosamine  (cytosol)
   Genes: 1423812_._3_._peg_._824

12. UDP-N-acetyl-D-glucosamine 2-epimerase (rxn00297_c), EC 5.1.3.14
   UDP-N-acetylglucosamine <-> UDP-N-acetyl-D-mannosamine  (cytosol)
   Genes: 1423812_._3_._peg_._681

13. ATP:D-galacturonate 1-phosphotransferase (rxn01455_c), EC 2.7.1.44
   ATP + D-Galacturonate <-> ADP + H+ + D-Galacturonate 1-phosphate  (cytosol)
   Genes: 1423812_._3_._peg_._1309